GCF_002814255.1 (pascalaldo/bigg_models_data): genome-scale metabolic model of an organism or community that the file does not name
File GCF_002814255.1.xml in the GitHub repository pascalaldo/bigg_models_data.

The model has 1353 reactions, 853 metabolites and 890 genes. Metabolites by compartment: cytosol 588, extracellular space 177, periplasm 88.
The model file names no subsystems; reactions are grouped by the subsystem or pathway that their identifiers have in BiGG, VMH, KEGG or MetaCyc, so a group may be only a fragment of its pathway.

Subsystems (reactions, genes):
- Reactions with no subsystem: 187, 8
- Transport: 120, 173
- Nucleotide Salvage Pathway: 89, 83
- Cofactor and Prosthetic Group Biosynthesis: 80, 75
- Alternate Carbon Metabolism: 77, 108
- Transport, Inner Membrane: 56, 60
- Nucleotide Metabolism: 42, 13
- Transport, extracellular: 29, 51
- Amino Acid Metabolism: 29, 6
- Transport, Outer Membrane Porin: 27, 2
- Glycolysis / Gluconeogenesis: 25, 39
- Inorganic Ion Transport and Metabolism: 25, 19
- Purine and Pyrimidine Biosynthesis: 22, 31
- Pyrimidine metabolism: 19, 7
- Arginine and proline metabolism: 18, 18
- Methionine Metabolism: 18, 24
- Tyrosine, Tryptophan, and Phenylalanine Metabolism: 18, 23
- Valine, leucine, and isoleucine metabolism: 17, 15
- Cell Envelope Biosynthesis: 17, 21
- Murein Recycling: 16, 11
- Pentose phosphate pathway: 14, 39
- Pyruvate metabolism: 13, 26
- Transport, Outer Membrane: 13, 0
- Cofactor and Prosthetic Group Metabolism: 13, 16
- Threonine and Lysine Metabolism: 13, 20
- Butanoate metabolism: 12, 9
- ATP-driven transport: 12, 20
- Glycine and Serine Metabolism: 11, 16
- Murein Biosynthesis: 11, 5
- Glycerophospholipid metabolism: 11, 9
- Histidine metabolism: 10, 13
- Starch and sucrose metabolism: 9, 11
- Alanine and Aspartate Metabolism: 9, 15
- Secondary transporters: 9, 7
- Carbohydrate Metabolism: 8, 9
- Fructose and mannose metabolism: 8, 12
- Purine metabolism: 8, 4
- Transport, ABC system: 8, 3
- Carbohydrates and related molecules: 8, 6
- Citric Acid Cycle: 7, 6
- Nucleotides and nucleic acids: 7, 3
- Oxidative Phosphorylation: 7, 17
- Amino acids and related molecules: 7, 7
- Membrane Lipid Metabolism: 6, 11
- Fatty Acid Degradation: 6, 1
- Cysteine Metabolism: 6, 20
- PEP-dependent transporter: 6, 23
- Glutamate metabolism: 6, 12
- Metabolite Repair: 6, 1
- Central Metabolism: 5, 4
- Alternate Carbon and Nitrogen source, Dipeptide Metabolism: 5, 1
- Galactose metabolism: 5, 5
- Exchange and demand reactions: 5, 0
- Folate Metabolism: 5, 4
- PHAs Metabolism: 4, 0
- Lysine biosynthesis: 4, 3
- Transport of unknown mechanism: 4, 0
- Lipids: 3, 1
- Riboflavin metabolism: 3, 5
- Nucleotides: 3, 2
- Stickland Reaction: 3, 3
- Glycerolipid metabolism: 3, 3
- Vitamin B12 and protoheme metabolism: 3, 2
- Phenylalanine, tyrosine and tryptophan biosynthesis: 3, 3
- Glycine, serine and threonine metabolism: 3, 2
- Nicotinate and nicotinamide metabolism: 3, 2
- Cell Envelope Biosynthesis, Cellulose Metabolism: 3, 0
- Iron uptake and metabolism: 3, 0
- Oxidoreduction of electron transfer metabolites: 3, 4
- NAD Metabolism: 3, 5
- Valine, leucine and isoleucine degradation: 3, 3
- Lipid Metabolism: 3, 3
- Glyoxylate and dicarboxylate metabolism: 3, 2
- Anaplerotic Reactions: 3, 3
- Cell Wall/Membrane/Envelope Metabolism: 3, 3
- Phosphonate and phosphate metabolism: 3, 4
- Fatty Acid Metabolism: 2, 1
- Energy Production and Conversion: 2, 2
- aminophosphonate metabolism: 2, 1
- Coenzymes and prosthetic groups: 2, 1
- Purine metabolism (De novo): 2, 2
- beta-Alanine metabolism: 2, 1
- Aromatic Compound degradation: 2, 0
- ROS Detoxification: 2, 2
- Alternate Carbon and Nitrogen source, Amines and Polyamines Metabolism: 2, 1
- Folate biosynthesis: 2, 0
- Alternate Carbon source: 2, 4
- Glyoxylate Metabolism: 2, 3
- Amino acid metabolism: Valine, Leucine and Isoleucine biosynthesis: 2, 1
- Sulfur metabolism: 2, 0
- Nitrogen metabolism: 2, 1
- Biomass and maintenance functions: 2, 1
- Alternate Carbon: 1, 1
- Pantothenate and CoA biosynthesis: 1, 0
- Urea cycle and metabolism of amino groups: 1, 0
- Aromatic Acid Breakdown: 1, 1
- PHB byosynthesis: 1, 0
- Alternate Carbon, Butanediol Metabolism: 1, 2
- IMP Biosynthesis: 1, 1
- Cofactor and Prosthetic Group Biosynthesis, Pantothenate and CoA Biosynthesis: 1, 1
- Energy Metabolism: 1, 1
- Transport, solvent extrusion: 1, 1
- Putative Transporters: 1, 1
- Glutathione metabolism: 1, 1
- Nitrite metabolism: 1, 1
- Citrate cycle (TCA cycle): 1, 1
- Fatty acid synthesis: 1, 3
- Terpenoid backbone biosynthesis: 1, 1
- Methylglyoxal Metabolism: 1, 0
- Inositol phosphate metabolism: 1, 0
- Cofactor biosynthesis: Folate biosynthesis: 1, 1
- Other: 1, 0
- NO3 transport: 1, 0
- TCA cycle: 1, 1
- Vitamins and Cofactor Biosynthesis: 1, 1
- CoA Biosynthesis: 1, 1
- Translation: 1, 1
- Vitamin B6 metabolism: 1, 0
- Raffinose Metabolism: 1, 1
- Alanine, aspartate and glutamate metabolism: 1, 1
- Tryptophan metabolism: 1, 1
- Aminosugar metabolism: 1, 0
- Amino sugar and nucleotide sugar metabolism: 1, 1
- Channel-type facilitator: 1, 3

Biomass reaction Biomass reaction: 0.000223 10-Formyltetrahydrofolate + 0.513689 L-Alanine + 0.000223 S-Adenosyl-L-methionine + 0.295792 L-Arginine + 0.241055 L-Asparagine + 0.241055 L-Aspartate + 54.1248 ATP + 0.005205 Calcium + 0.005205 Chloride + 0.000576 Coenzyme A + 0.0001 Co2+ + 0.133508 CTP + 0.000709 Copper + 0.09158 L-Cysteine + 0.026166 DATP + 0.027017 DCTP + 0.027017 DGTP + 0.026166 DTTP + 0.000223 Flavin adenine dinucleotide oxidized + 0.006715 Fe2+ + 0.007808 Iron (Fe3+) + 0.26316 L-Glutamine + 0.26316 L-Glutamate + 0.612638 Glycine + 0.215096 GTP + 48.6015 H2O + 0.094738 L-Histidine + 0.290529 L-Isoleucine + 0.195193 Potassium + 0.450531 L-Leucine + 0.343161 L-Lysine + 0.153686 L-Methionine + 0.008675 Magnesium + 0.000223 5,10-Methylenetetrahydrofolate + 0.000691 Manganese + 0.0001 Menaquinol 8 + 0.001831 Nicotinamide adenine dinucleotide + 0.000447 Nicotinamide adenine dinucleotide phosphate + 0.185265 L-Phenylalanine + 0.221055 L-Proline + 0.000223 Pyridoxal 5'-phosphate + 0.000223 Riboflavin C17H20N4O6 + 0.215792 L-Serine + 0.004338 Sulfate + 0.000223 5,6,7,8-Tetrahydrofolate + 0.000223 Thiamine diphosphate + 0.253687 L-Threonine + 0.056843 L-Tryptophan + 0.137896 L-Tyrosine + 0.1 Undecaprenyl-diphospho-N-acetylmuramoyl-(N-acetylglucosamine)-L-ala-D-glu-meso-2,6-diaminopimeloyl-D-ala-D-ala + 0.144104 UTP + 0.423162 L-Valine + 0.000341 Zinc => 53.95 ADP + 53.95 H+ + 53.9457 Phosphate + 0.773903 Diphosphate